Aminosugars metabolism in an organism or community that the file does not name
Subsystem of universe_draft (cdanielmachado/carveme), a genome-scale metabolic model of an organism or community that the file does not name. It holds 4 reactions.
The model file names no subsystems; reactions are grouped by the subsystem or pathway that their identifiers have in BiGG, VMH, KEGG or MetaCyc, so a group may be only a fragment of its pathway.

1. N acetylglucosamine 6 phosphate synthase, EC 2.3.1.4
   Acetyl-CoA + D-Glucosamine 6-phosphate <-> N-Acetyl-D-glucosamine 6-phosphate + CoA + H+  (cytosol)

2. Phosphoacetylglucosamine mutase, EC 5.4.2.3
   N-Acetyl-D-glucosamine 6-phosphate <-> N-Acetyl-D-glucosamine 1-phosphate  (cytosol)

3. Beta-N-acetylhexosaminidase, cytosol, EC 3.2.1.52
   H2O + N,N'-diacetylchitobiose <-> 2 N-Acetyl-D-glucosamine  (cytosol)

4. UDP N acetylglucosamine 4 epimerase, EC 5.1.3.2, 5.1.3.7
   UDP-N-acetyl-D-glucosamine <-> UDP N acetyl D galactosamine  (cytosol)